One subsystem of GCA_040096145.1 (dienerlab/2026_strain_course), a genome-scale metabolic model of an organism or community that the file does not name: 4 reactions and 3 genes.

- H2O + 2-iminiopropanoate => Pyruvate + NH3 in the cytosol. 2-iminopropanoate deaminase (EC 3.5.99.10), no gene assigned.
- L-Serine => Pyruvate + NH3 in the cytosol. L-serine ammonia-lyase (EC 4.3.1.19), encoded by JBBMFH010000007_1_18 or JBBMFH010000024_1_44.
- H2O + Glycine + 5-10-Methylenetetrahydrofolate <=> L-Serine + Tetrahydrofolate in the cytosol. 5,10-Methylenetetrahydrofolate:glycine hydroxymethyltransferase (EC 2.1.2.1), encoded by JBBMFH010000015_1_38.
- L-Serine + H4MPT => H2O + Glycine + 5,10-Methylenetetrahydromethanopterin in the cytosol. 5,10-methylenetetrahydromethanopterin:glycine hydroxymethyltransferase (EC 2.1.2.1), encoded by JBBMFH010000015_1_38. Closed in the default model.

Genes: JBBMFH010000007_1_18, JBBMFH010000024_1_44, JBBMFH010000015_1_38

Subsystem: glycine betaine degradation III